699034.5.PATRIC.KEGGprot.bhi (csbl/cdifficile_diet_interactions): Tyrosine metabolism
Organism: an organism or community that the file does not name
5 reactions and 7 genes.
The model file names no subsystems; reactions are grouped by the subsystem or pathway that their identifiers have in BiGG, VMH, KEGG or MetaCyc, so a group may be only a fragment of its pathway.
Gene identifiers with a prefix, such as pdc:CDIF630_03291, appear to be sequence matches in KEGG and can belong to other species.

reaction | equation | compartment | EC | gene rule | PMID
rxn38318_c: 3,4-Dihydroxyphenylglycolaldehyde Reductase | 3,4-Dihydroxymandelaldehyde + NADH + H+ <-> 3,4-Dihydroxyphenylethyleneglycol + NAD | cytosol | 1.1.1.1 | pdc:CDIF630_03291 or pfu:PF0075 or cdc:CD196_0353 or cdc:CD196_2753 or toc:Toce_0214 | -
rxn00801_c: 3-Fumarylpyruvate Fumarylhydrolase | 3-Fumarylpyruvate + H2O -> Pyruvate + H+ + Fumarate | cytosol | 3.7.1.-, 3.7.1.20, 3.7.1.5 | aqt:FN924_17550 or gej:A0V43_04730 | -
rxn01825_c: Homogentisate:oxygen 1,2-oxidoreductase (decyclizing) | O2 + Homogentisate -> 4-Maleylacetoacetate + H+ | cytosol | 1.13.11.5 | - | -
rxn02276_c: 4-Maleylacetoacetate cis-trans-isomerase | 4-Maleylacetoacetate <-> Fumarylacetoacetate | cytosol | 5.2.1.2 | - | -
rxn00993_c: 4-Fumarylacetoacetate Fumarylhydrolase | Fumarylacetoacetate + H2O -> H+ + Fumarate + Acetoacetate | cytosol | 3.7.1.2 | - | -